158879.11 (emmamglass/PATHGENN): Pyruvate metabolism
Organism: Staphylococcus aureus subsp. aureus N315
14 reactions and 28 genes.
The model file names no subsystems; reactions are grouped by the subsystem or pathway that their identifiers have in BiGG, VMH, KEGG or MetaCyc, so a group may be only a fragment of its pathway.
Gene identifiers with a prefix, such as sav:SAV0087, appear to be sequence matches in KEGG and can belong to other species.

1. Glyoxalase Ii (rxn33079_c), EC 3.1.2.6
   (R)-S-Lactoylglutathione + H2O <=> GSH + H+ + D-Lactate  (cytosol)
   Genes: sav:SAV0087 or phx:KGNDJEFE_00345 or fsi:Flexsi_0903 or sav:SAV0046 or sau:SA1375 or stha:NCTC11429_00631 or suw:SATW20_00780 or pnp:IJ22_35160 or sha:SH1371 or myg:ASO20_01050

2. (R)-S-Lactoylglutathione methylglyoxal-lyase (isomerizing) (rxn38132_c), EC 4.4.1.5
   (R)-S-Lactoylglutathione <=> GSH + 2-Oxopropanal  (cytosol)
   Genes: xbo:XBJ1_2174 or cohn:KCTCHS21_57290 or sam:MW1463

3. (R)-Lactate Hydro-Lyase (rxn08659_c), EC 4.2.1.130
   2-Oxopropanal + H2O => H+ + D-Lactate  (cytosol)
   Genes: sau:SA0509

4. D-Lactate Dehydrogenase (rxn34235_c), EC 1.1.1.28
   NAD + D-Lactate <=> NADH + Pyruvate + H+  (cytosol)
   Genes: sah:SaurJH1_2599 or sau:SA2346

5. Pyruvate Formate Lyase (rxn34258_c), EC 2.3.1.54
   CoA + Pyruvate <=> Acetyl-CoA + Formate  (cytosol)
   Genes: sau:SA0218

6. Acetyl Adenylate:Coa Acetyltransferase (rxn33484_c), EC 6.2.1.1
   CoA + Acetyl adenylate <=> AMP + Acetyl-CoA + H+  (cytosol)
   Genes: lok:Loa_02491 or sau:SA1554 or sau:SA2402

7. Acetyl-CoA:propanoate CoA-transferase (rxn00677_c), EC 2.8.3.1
   Acetyl-CoA + Propionate <=> Acetate + Propionyl-CoA  (cytosol)
   Genes: sav:SAV0235

8. ATP:acetate adenylyltransferase (rxn32413_c), EC 6.2.1.1
   Acetate + ATP => Acetyl adenylate + PPi  (cytosol)
   Genes: lok:Loa_02491 or sau:SA1554 or sau:SA2402

9. 'malic' enzyme (rxn37872_c), EC 1.1.1.38, 1.1.1.39
   NAD + L-Malate <=> NADH + CO2 + Pyruvate  (cytosol)
   Genes: sau:SA1524

10. Pyruvate:oxygen 2-oxidoreductase (phosphorylating) (rxn00152_c), EC 1.2.3.3
   O2 + Phosphate + Pyruvate + H+ => Acetylphosphate + CO2 + H2O2  (cytosol)
   Genes: sau:SA2327

11. Acylphosphatase (rxn34196_c), EC 3.6.1.7
   H2O + Acetylphosphate => Phosphate + Acetate + H+  (cytosol)
   Genes: sau:SA1236

12. NTP:pyruvate O2-phosphotransferase (rxn01667_c), EC 2.7.1.40
   NTP + Pyruvate <=> NDP + Phosphoenolpyruvate + H+  (cytosol)
   Genes: sau:SA1520

13. D-Lactaldehyde Dehydrogenase (rxn33207_c), EC 1.1.1.21, 1.1.1.78, 1.1.1.79
   D-Lactaldehyde + NAD <=> NADH + H+ + 2-Oxopropanal  (cytosol)
   Genes: bpf:BpOF4_16080

14. (S)-Malate:(acceptor) oxidoreductase (rxn00935_c), EC 1.1.5.4
   FAD + L-Malate <=> Oxaloacetate + FADH2  (cytosol)
   Genes: sau:SA2155 or sau:SA2400